pairedModel_B2R09_Kbase.sbml_6B07_Kbase (ashi198/FBA_analysis): Transport (part 2 of 2)
Organism: an organism or community that the file does not name
219 reactions.
The model file names no subsystems; reactions are grouped by the subsystem or pathway that their identifiers have in BiGG, VMH, KEGG or MetaCyc, so a group may be only a fragment of its pathway.

- ATP [cytosol_0] + H2O [cytosol_0] + Hg2 plus [cytosol_0] => H plus [cytosol_0] + ADP [cytosol_0] + Phosphate [cytosol_0] + Hg2 plus [extracellular space]. Mercury Hg plus 2 ABC transporter periplasm, no gene assigned. PROTEIN_ASSOCIATION:B2R09.fsa_assembly.RAST.CDS.623
- ATP [cytosol_0] + H2O [cytosol_0] + Ala Leu [extracellular space] => H plus [cytosol_0] + ADP [cytosol_0] + Phosphate [cytosol_0] + Ala Leu [cytosol_0]. oligopeptide transporting ATPase, no gene assigned. PROTEIN_ASSOCIATION:B2R09.fsa_assembly.RAST.CDS.2966
- ATP [cytosol_0] + H2O [cytosol_0] + gly asp L [extracellular space] => H plus [cytosol_0] + ADP [cytosol_0] + Phosphate [cytosol_0] + gly asp L [cytosol_0]. oligopeptide transporting ATPase, no gene assigned. PROTEIN_ASSOCIATION:B2R09.fsa_assembly.RAST.CDS.2966
- ATP [cytosol_0] + H2O [cytosol_0] + L Arginine [extracellular space] => H plus [cytosol_0] + ADP [cytosol_0] + Phosphate [cytosol_0] + L Arginine [cytosol_0]. ATP phosphohydrolase polar amino acid importing, no gene assigned. PROTEIN_ASSOCIATION:B2R09.fsa_assembly.RAST.CDS.2772
- ATP [cytosol_0] + H2O [cytosol_0] + crotonobetaine [extracellular space] => H plus [cytosol_0] + ADP [cytosol_0] + Phosphate [cytosol_0] + crotonobetaine [cytosol_0]. Crotono betaine ABC transport, no gene assigned. PROTEIN_ASSOCIATION:((B2R09.fsa_assembly.RAST.CDS.2737 or B2R09.fsa_assembly.RAST.CDS.2630 or B2R09.fsa_assembly.RAST.CDS.3393) and (B2R09.fsa_assembly.RAST.CDS.2631 or B2R09.fsa_assembly.RAST.CDS.2738 or B2R09.fsa_assembly.RAST.CDS.3392) and (B2R09.fsa_assembly.RAST.CDS.2629 or B2R09.fsa_assembly.RAST.CDS.2736 or B2R09.fsa_assembly.RAST.CDS.3394))
- ATP [cytosol_0] + H2O [cytosol_0] + gly pro L [extracellular space] => H plus [cytosol_0] + ADP [cytosol_0] + Phosphate [cytosol_0] + gly pro L [cytosol_0]. Dipeptide transport via ABC system gly pro L, no gene assigned. PROTEIN_ASSOCIATION:B2R09.fsa_assembly.RAST.CDS.2966
- ATP [cytosol_0] + H2O [cytosol_0] + Maltohexaose [extracellular space] => H plus [cytosol_0] + ADP [cytosol_0] + Phosphate [cytosol_0] + Maltohexaose [cytosol_0]. maltohexaose transport via ABC system periplasm, no gene assigned. PROTEIN_ASSOCIATION:B2R09.fsa_assembly.RAST.CDS.1897
- ATP [cytosol_0] + H2O [cytosol_0] + Gly Leu [extracellular space] => H plus [cytosol_0] + ADP [cytosol_0] + Phosphate [cytosol_0] + Gly Leu [cytosol_0]. Gly Leu ABC transporters, no gene assigned. PROTEIN_ASSOCIATION:B2R09.fsa_assembly.RAST.CDS.2966
- ATP [cytosol_0] + H2O [cytosol_0] + L Isoleucine [extracellular space] => H plus [cytosol_0] + ADP [cytosol_0] + Phosphate [cytosol_0] + L Isoleucine [cytosol_0]. nonpolar amino acid transporting ATPase, no gene assigned. PROTEIN_ASSOCIATION:(B2R09.fsa_assembly.RAST.CDS.2686 or (B2R09.fsa_assembly.RAST.CDS.982 or B2R09.fsa_assembly.RAST.CDS.2685) or B2R09.fsa_assembly.RAST.CDS.2687 or B2R09.fsa_assembly.RAST.CDS.964 or B2R09.fsa_assembly.RAST.CDS.961 or (B2R09.fsa_assembly.RAST.CDS.866 or B2R09.fsa_assembly.RAST.CDS.984 or B2R09.fsa_assembly.RAST.CDS.867 or B2R09.fsa_assembly.RAST.CDS.879) or (B2R09.fsa_assembly.RAST.CDS.120 or B2R09.fsa_assembly.RAST.CDS.880 or B2R09.fsa_assembly.RAST.CDS.864) or (B2R09.fsa_assembly.RAST.CDS.878 or B2R09.fsa_assembly.RAST.CDS.122 or B2R09.fsa_assembly.RAST.CDS.983) or (B2R09.f
- ATP [cytosol_0] + H2O [cytosol_0] + BIOT [extracellular space] => H plus [cytosol_0] + ADP [cytosol_0] + Phosphate [cytosol_0] + BIOT [cytosol_0]. Biotin ABC transporter, no gene assigned. PROTEIN_ASSOCIATION:B2R09.fsa_assembly.RAST.CDS.3299
- ATP [cytosol_0] + H2O [cytosol_0] + gly glu L [extracellular space] => H plus [cytosol_0] + ADP [cytosol_0] + Phosphate [cytosol_0] + gly glu L [cytosol_0]. Dipeptide transport via ABC system gly glu, no gene assigned. PROTEIN_ASSOCIATION:B2R09.fsa_assembly.RAST.CDS.2966
- ATP [cytosol_0] + H2O [cytosol_0] + Ala Gln [extracellular space] => H plus [cytosol_0] + ADP [cytosol_0] + Phosphate [cytosol_0] + Ala Gln [cytosol_0]. oligopeptide transporting ATPase, no gene assigned. PROTEIN_ASSOCIATION:B2R09.fsa_assembly.RAST.CDS.2966
- ATP [cytosol_0] + H2O [cytosol_0] + L Glutamine [extracellular space] => H plus [cytosol_0] + ADP [cytosol_0] + Phosphate [cytosol_0] + L Glutamine [cytosol_0]. ATP phosphohydrolase polar amino acid importing, no gene assigned. PROTEIN_ASSOCIATION:(B2R09.fsa_assembly.RAST.CDS.842 or B2R09.fsa_assembly.RAST.CDS.844 or B2R09.fsa_assembly.RAST.CDS.1323 or B2R09.fsa_assembly.RAST.CDS.841 or B2R09.fsa_assembly.RAST.CDS.843)
- ATP [cytosol_0] + H2O [cytosol_0] + met L ala L [extracellular space] => H plus [cytosol_0] + ADP [cytosol_0] + Phosphate [cytosol_0] + met L ala L [cytosol_0]. Dipeptide transport via ABC system met ala, no gene assigned. PROTEIN_ASSOCIATION:B2R09.fsa_assembly.RAST.CDS.2966
- ATP [cytosol_0] + H2O [cytosol_0] + L Valine [extracellular space] => H plus [cytosol_0] + ADP [cytosol_0] + Phosphate [cytosol_0] + L Valine [cytosol_0]. nonpolar amino acid transporting ATPase, no gene assigned. PROTEIN_ASSOCIATION:(B2R09.fsa_assembly.RAST.CDS.2686 or (B2R09.fsa_assembly.RAST.CDS.982 or B2R09.fsa_assembly.RAST.CDS.2685) or B2R09.fsa_assembly.RAST.CDS.2687 or B2R09.fsa_assembly.RAST.CDS.964 or B2R09.fsa_assembly.RAST.CDS.961 or (B2R09.fsa_assembly.RAST.CDS.879 or B2R09.fsa_assembly.RAST.CDS.867 or B2R09.fsa_assembly.RAST.CDS.984 or B2R09.fsa_assembly.RAST.CDS.866) or (B2R09.fsa_assembly.RAST.CDS.864 or B2R09.fsa_assembly.RAST.CDS.120 or B2R09.fsa_assembly.RAST.CDS.880) or (B2R09.fsa_assembly.RAST.CDS.878 or B2R09.fsa_assembly.RAST.CDS.122 or B2R09.fsa_assembly.RAST.CDS.983) or (B2R09.f
- ATP [cytosol_0] + H2O [cytosol_0] + gly asn L [extracellular space] => H plus [cytosol_0] + ADP [cytosol_0] + Phosphate [cytosol_0] + gly asn L [cytosol_0]. Dipeptide transport via ABC system gly asn, no gene assigned. PROTEIN_ASSOCIATION:B2R09.fsa_assembly.RAST.CDS.2966
- Methanol [extracellular space] <=> Methanol [cytosol_0]. Methanol diffusion, no gene assigned. PROTEIN_ASSOCIATION:Unknown
- ATP [cytosol_0] + H2O [cytosol_0] + Ala His [extracellular space] => H plus [cytosol_0] + ADP [cytosol_0] + Phosphate [cytosol_0] + Ala His [cytosol_0]. oligopeptide transporting ATPase, no gene assigned. PROTEIN_ASSOCIATION:B2R09.fsa_assembly.RAST.CDS.2966
- ATP [cytosol_0] + H2O [cytosol_0] + Thiamin [extracellular space] => H plus [cytosol_0] + ADP [cytosol_0] + Phosphate [cytosol_0] + Thiamin [cytosol_0]. thiamine transport via ABC system, no gene assigned. PROTEIN_ASSOCIATION:(B2R09.fsa_assembly.RAST.CDS.407 and B2R09.fsa_assembly.RAST.CDS.406 and B2R09.fsa_assembly.RAST.CDS.408)
- ATP [cytosol_0] + H2O [cytosol_0] + tungstate [extracellular space] => H plus [cytosol_0] + ADP [cytosol_0] + Phosphate [cytosol_0] + tungstate [cytosol_0]. tungstate transport via ABC system periplasm, no gene assigned. PROTEIN_ASSOCIATION:(B2R09.fsa_assembly.RAST.CDS.765 or B2R09.fsa_assembly.RAST.CDS.766 or B2R09.fsa_assembly.RAST.CDS.764)
- ATP [cytosol_0] + H2O [cytosol_0] + Ala [extracellular space] => H plus [cytosol_0] + ADP [cytosol_0] + Phosphate [cytosol_0] + Ala [cytosol_0]. D alanyl D alanine DalaDala transport via ABC system periplasm, no gene assigned. PROTEIN_ASSOCIATION:(B2R09.fsa_assembly.RAST.CDS.489 or B2R09.fsa_assembly.RAST.CDS.106)
- Niacin [extracellular space] <=> Niacin [cytosol_0]. Nicotinate transport Plasma membrane, no gene assigned. PROTEIN_ASSOCIATION:Unknown
- Pyridoxal [extracellular space] <=> Pyridoxal [cytosol_0]. Pyridoxal transport, no gene assigned. PROTEIN_ASSOCIATION:Unknown
- 1 2 Diacyl sn glycerol dioctadecanoyl [extracellular space] => 1 2 Diacyl sn glycerol dioctadecanoyl [cytosol_0]. 1 2 diacylglycerol transport via flipping periplasm to cytoplasm n C18 0, no gene assigned. PROTEIN_ASSOCIATION:Unknown
- TTP [extracellular space] => TTP [cytosol_0]. TRANS RXNAVI 26378cebrachyexpTTP, no gene assigned. PROTEIN_ASSOCIATION:Unknown
- H2O [extracellular space] <=> H2O [cytosol_0]. TRANS RXNBWI 115401cemaizeexpOH, no gene assigned. PROTEIN_ASSOCIATION:6B07.fsa_assembly.RAST.CDS.3408
- Glycerol [cytosol_0] <=> Glycerol [extracellular space]. RXN0 1683cemaizeexpGLYCEROL, no gene assigned. PROTEIN_ASSOCIATION:(6B07.fsa_assembly.RAST.CDS.1817 or 6B07.fsa_assembly.RAST.CDS.2282)
- ATP [cytosol_0] + H2O [cytosol_0] + Phosphate [extracellular space] => H plus [cytosol_0] + ADP [cytosol_0] + 2 Phosphate [cytosol_0]. phosphate transporting ATPase, no gene assigned. PROTEIN_ASSOCIATION:6B07.fsa_assembly.RAST.CDS.3391
- H plus [extracellular space] + Nitrite [extracellular space] <=> H plus [cytosol_0] + Nitrite [cytosol_0]. nitrite transport in via proton symport reversible, no gene assigned. PROTEIN_ASSOCIATION:6B07.fsa_assembly.RAST.CDS.3044
- 2 H plus [cytosol_0] + H2 [cytosol_0] + Ubiquinone 8 [cytosol_0] => 2 H plus [extracellular space] + Ubiquinol 8 [cytosol_0]. hydrogenase ubiquinone 8 2 protons periplasm, no gene assigned. PROTEIN_ASSOCIATION:6B07.fsa_assembly.RAST.CDS.1474
- H plus [extracellular space] + Fumarate [extracellular space] => H plus [cytosol_0] + Fumarate [cytosol_0]. Transport of dicarboxylates extracellular, no gene assigned. PROTEIN_ASSOCIATION:(6B07.fsa_assembly.RAST.CDS.2028 or 6B07.fsa_assembly.RAST.CDS.1571)
- 4 H plus [extracellular space] + ADP [cytosol_0] + Phosphate [cytosol_0] <=> 3 H plus [cytosol_0] + ATP [cytosol_0] + H2O [cytosol_0]. F1 ATPase, no gene assigned. PROTEIN_ASSOCIATION:((6B07.fsa_assembly.RAST.CDS.2904 and 6B07.fsa_assembly.RAST.CDS.2905 and 6B07.fsa_assembly.RAST.CDS.2907 and 6B07.fsa_assembly.RAST.CDS.2912 and 6B07.fsa_assembly.RAST.CDS.3272 and 6B07.fsa_assembly.RAST.CDS.3271) or 6B07.fsa_assembly.RAST.CDS.2908 or 6B07.fsa_assembly.RAST.CDS.2909 or 6B07.fsa_assembly.RAST.CDS.2910)
- H plus [cytosol_0] + Na plus [extracellular space] <=> H plus [extracellular space] + Na plus [cytosol_0]. TRANS RXNBWI 115525cemaizeexpNA plus, no gene assigned. PROTEIN_ASSOCIATION:(6B07.fsa_assembly.RAST.CDS.3001 or 6B07.fsa_assembly.RAST.CDS.1392 or (6B07.fsa_assembly.RAST.CDS.520 and 6B07.fsa_assembly.RAST.CDS.1392) or 6B07.fsa_assembly.RAST.CDS.1198 or 6B07.fsa_assembly.RAST.CDS.2390 or 6B07.fsa_assembly.RAST.CDS.4)
- H plus [extracellular space] + Nitrate [extracellular space] => H plus [cytosol_0] + Nitrate [cytosol_0]. nitrate transport in via proton symport, no gene assigned. PROTEIN_ASSOCIATION:6B07.fsa_assembly.RAST.CDS.3044
- 2 H plus [cytosol_0] + Menaquinol 8 [cytosol_0] + Nitrate [cytosol_0] => 2 H plus [extracellular space] + Nitrite [cytosol_0] + H2O [cytosol_0] + Menaquinone 8 [cytosol_0]. Nitrate reductase Menaquinol 8 periplasm, no gene assigned. PROTEIN_ASSOCIATION:((6B07.fsa_assembly.RAST.CDS.3041 or 6B07.fsa_assembly.RAST.CDS.3042) or 6B07.fsa_assembly.RAST.CDS.3052)
- 3 H plus [extracellular space] + Nitrate [cytosol_0] + Cytochrome C red [cytosol_0] => Nitrite [cytosol_0] + H2O [cytosol_0] + Cytochrome C ox [cytosol_0]. Nitrate reductase cytochrome c type 2 protons translocated, no gene assigned. PROTEIN_ASSOCIATION:(6B07.fsa_assembly.RAST.CDS.3052 or (6B07.fsa_assembly.RAST.CDS.3041 or 6B07.fsa_assembly.RAST.CDS.3042))
- H plus [extracellular space] + Adenosine [extracellular space] <=> H plus [cytosol_0] + Adenosine [cytosol_0]. TRANS RXN 203ce, no gene assigned. PROTEIN_ASSOCIATION:6B07.fsa_assembly.RAST.CDS.40
- 2 H plus [cytosol_0] + Ubiquinol 8 [cytosol_0] + Nitrate [cytosol_0] => 2 H plus [extracellular space] + Nitrite [cytosol_0] + H2O [cytosol_0] + Ubiquinone 8 [cytosol_0]. Nitrate reductase Ubiquinol 8 periplasm, no gene assigned. PROTEIN_ASSOCIATION:6B07.fsa_assembly.RAST.CDS.3052
- H plus [extracellular space] + Succinate [extracellular space] <=> H plus [cytosol_0] + Succinate [cytosol_0]. Transport of succinate extracellular, no gene assigned. PROTEIN_ASSOCIATION:(6B07.fsa_assembly.RAST.CDS.1571 or 6B07.fsa_assembly.RAST.CDS.2028)
- H plus [cytosol_0] + L Lactate [cytosol_0] => H plus [extracellular space] + L Lactate [extracellular space]. L lactate reversible transport via proton symport, no gene assigned. PROTEIN_ASSOCIATION:Unknown
- H plus [extracellular space] + Deoxyuridine [extracellular space] <=> H plus [cytosol_0] + Deoxyuridine [cytosol_0]. TRANS RXN 108Fcp, no gene assigned. PROTEIN_ASSOCIATION:6B07.fsa_assembly.RAST.CDS.40
- PPi [cytosol_0] + H plus [cytosol_0] => H plus [extracellular space] + PPi [extracellular space]. phosphate ABC transporter permease protein, no gene assigned. PROTEIN_ASSOCIATION:6B07.fsa_assembly.RAST.CDS.2757
- H plus [extracellular space] + Inosine [extracellular space] <=> H plus [cytosol_0] + Inosine [cytosol_0]. TRANS RXNBWI 115572cemaizeexpINOSINE, no gene assigned. PROTEIN_ASSOCIATION:6B07.fsa_assembly.RAST.CDS.40
- H plus [extracellular space] + Cytidine [extracellular space] <=> H plus [cytosol_0] + Cytidine [cytosol_0]. Transport of cytidine extracellular, no gene assigned. PROTEIN_ASSOCIATION:6B07.fsa_assembly.RAST.CDS.40
- H plus [extracellular space] + Thymidine [extracellular space] <=> H plus [cytosol_0] + Thymidine [cytosol_0]. Transport of thymidine extracellular, no gene assigned. PROTEIN_ASSOCIATION:6B07.fsa_assembly.RAST.CDS.40
- H plus [extracellular space] + GLCN [extracellular space] <=> H plus [cytosol_0] + GLCN [cytosol_0]. D gluconate transport via proton symport reversible, no gene assigned. PROTEIN_ASSOCIATION:6B07.fsa_assembly.RAST.CDS.3407
- H plus [extracellular space] + K plus [extracellular space] <=> H plus [cytosol_0] + K plus [cytosol_0]. TRANS RXN 3ce, no gene assigned. PROTEIN_ASSOCIATION:(6B07.fsa_assembly.RAST.CDS.156 or 6B07.fsa_assembly.RAST.CDS.157)
- H plus [extracellular space] + Deoxyadenosine [extracellular space] <=> H plus [cytosol_0] + Deoxyadenosine [cytosol_0]. Transport of deoxyadenosine extracellular, no gene assigned. PROTEIN_ASSOCIATION:6B07.fsa_assembly.RAST.CDS.40
- H plus [extracellular space] + Uridine [extracellular space] <=> H plus [cytosol_0] + Uridine [cytosol_0]. Uridine permease, no gene assigned. PROTEIN_ASSOCIATION:6B07.fsa_assembly.RAST.CDS.40
- H plus [extracellular space] + Deoxycytidine [extracellular space] <=> H plus [cytosol_0] + Deoxycytidine [cytosol_0]. Transport of deoxycytidine extracellular, no gene assigned. PROTEIN_ASSOCIATION:6B07.fsa_assembly.RAST.CDS.40
- H plus [extracellular space] + Xylose [extracellular space] <=> H plus [cytosol_0] + Xylose [cytosol_0]. D xylose transport in via proton symport, no gene assigned. PROTEIN_ASSOCIATION:(6B07.fsa_assembly.RAST.CDS.1981 or 6B07.fsa_assembly.RAST.CDS.2797 or 6B07.fsa_assembly.RAST.CDS.1655 or 6B07.fsa_assembly.RAST.CDS.1560)
- H plus [extracellular space] + L Aspartate [extracellular space] <=> H plus [cytosol_0] + L Aspartate [cytosol_0]. TRANS RXNBWI 115637cemaizeexpL ASPARTATE, no gene assigned. PROTEIN_ASSOCIATION:6B07.fsa_assembly.RAST.CDS.1108
- H plus [extracellular space] + L Alanine [extracellular space] <=> H plus [cytosol_0] + L Alanine [cytosol_0]. TRANS RXNBWI 115637cemaizeexpL ALPHA ALANINE, no gene assigned. PROTEIN_ASSOCIATION:6B07.fsa_assembly.RAST.CDS.3625
- L Alanine [extracellular space] + Na plus [extracellular space] <=> L Alanine [cytosol_0] + Na plus [cytosol_0]. Alanine Sodium symporter, no gene assigned. PROTEIN_ASSOCIATION:6B07.fsa_assembly.RAST.CDS.3625
- Glycine [extracellular space] + Na plus [extracellular space] <=> Glycine [cytosol_0] + Na plus [cytosol_0]. glycine transport in via sodium symport periplasm, no gene assigned. PROTEIN_ASSOCIATION:6B07.fsa_assembly.RAST.CDS.3767
- H plus [extracellular space] + Glycine [extracellular space] <=> H plus [cytosol_0] + Glycine [cytosol_0]. TRANS RXNBWI 115637cemaizeexpGLY, no gene assigned. PROTEIN_ASSOCIATION:Unknown
- H plus [extracellular space] + Deoxyguanosine [extracellular space] <=> H plus [cytosol_0] + Deoxyguanosine [cytosol_0]. deoxyguanosine transport in via proton symport periplasm, no gene assigned. PROTEIN_ASSOCIATION:6B07.fsa_assembly.RAST.CDS.40
- H plus [extracellular space] + Deoxyinosine [extracellular space] <=> H plus [cytosol_0] + Deoxyinosine [cytosol_0]. TRANS RXN 108Ecp, no gene assigned. PROTEIN_ASSOCIATION:6B07.fsa_assembly.RAST.CDS.40
- H plus [extracellular space] + D Alanine [extracellular space] <=> H plus [cytosol_0] + D Alanine [cytosol_0]. D alanine transport via proton symport, no gene assigned. PROTEIN_ASSOCIATION:6B07.fsa_assembly.RAST.CDS.3625
- H plus [extracellular space] + D Galactonate [extracellular space] <=> H plus [cytosol_0] + D Galactonate [cytosol_0]. TRANS RXN 16cp, no gene assigned. PROTEIN_ASSOCIATION:(6B07.fsa_assembly.RAST.CDS.554 or 6B07.fsa_assembly.RAST.CDS.1984)
- H plus [cytosol_0] + Phosphate [cytosol_0] => H plus [extracellular space] + Phosphate [extracellular space]. Inorganic phosphate transporter, no gene assigned. PROTEIN_ASSOCIATION:6B07.fsa_assembly.RAST.CDS.2757
- H plus [extracellular space] + Mn2 plus [extracellular space] => H plus [cytosol_0] + Mn2 plus [cytosol_0]. manganese transport in via proton symport, no gene assigned. PROTEIN_ASSOCIATION:(6B07.fsa_assembly.RAST.CDS.532 or 6B07.fsa_assembly.RAST.CDS.17)
- H plus [extracellular space] + L Glutamate [extracellular space] <=> H plus [cytosol_0] + L Glutamate [cytosol_0]. TRANS RXNBWI 115637cemaizeexpGLT, no gene assigned. PROTEIN_ASSOCIATION:6B07.fsa_assembly.RAST.CDS.1108
- H plus [extracellular space] + L Fucose [extracellular space] <=> H plus [cytosol_0] + L Fucose [cytosol_0]. L fucose transport via proton symport, no gene assigned. PROTEIN_ASSOCIATION:(6B07.fsa_assembly.RAST.CDS.1625 or 6B07.fsa_assembly.RAST.CDS.1610)
- H plus [extracellular space] + Sulfate [extracellular space] <=> H plus [cytosol_0] + Sulfate [cytosol_0]. sulfate transport in via proton symport, no gene assigned. PROTEIN_ASSOCIATION:(6B07.fsa_assembly.RAST.CDS.3211 or 6B07.fsa_assembly.RAST.CDS.2180)
- H plus [extracellular space] + Folate [extracellular space] <=> H plus [cytosol_0] + Folate [cytosol_0]. folate transport via proton simport, no gene assigned. PROTEIN_ASSOCIATION:Unknown
- H plus [extracellular space] + L Lysine [cytosol_0] <=> H plus [cytosol_0] + L Lysine [extracellular space]. L lysine transport out via proton antiport reversible, no gene assigned. PROTEIN_ASSOCIATION:Unknown
- H plus [extracellular space] + Spermidine [cytosol_0] <=> H plus [cytosol_0] + Spermidine [extracellular space]. spermidine transport in via proton antiport, no gene assigned. PROTEIN_ASSOCIATION:Unknown
- H plus [extracellular space] + S Adenosyl L methionine [extracellular space] <=> H plus [cytosol_0] + S Adenosyl L methionine [cytosol_0]. S adenosylmethionine permease SAM3, no gene assigned. PROTEIN_ASSOCIATION:Unknown
- H plus [extracellular space] + BIOT [extracellular space] <=> H plus [cytosol_0] + BIOT [cytosol_0]. Biotin uptake, no gene assigned. PROTEIN_ASSOCIATION:Unknown
- ATP [cytosol_0] + H2O [cytosol_0] + Heme [extracellular space] <=> H plus [cytosol_0] + ADP [cytosol_0] + Phosphate [cytosol_0] + Heme [cytosol_0]. Heme transport via ABC system, no gene assigned. PROTEIN_ASSOCIATION:Unknown
- H plus [extracellular space] + L Isoleucine [extracellular space] <=> H plus [cytosol_0] + L Isoleucine [cytosol_0]. TRANS RXNBWI 115637cemaizeexpILE, no gene assigned. PROTEIN_ASSOCIATION:Unknown
- H plus [extracellular space] + L Methionine [extracellular space] <=> H plus [cytosol_0] + L Methionine [cytosol_0]. TRANS RXNBWI 115637cemaizeexpMET, no gene assigned. PROTEIN_ASSOCIATION:Unknown
- H plus [extracellular space] + Riboflavin [extracellular space] <=> H plus [cytosol_0] + Riboflavin [cytosol_0]. riboflavin transport in via proton symport, no gene assigned. PROTEIN_ASSOCIATION:Unknown
- H plus [extracellular space] + L Valine [extracellular space] <=> H plus [cytosol_0] + L Valine [cytosol_0]. TRANS RXNBWI 115637cemaizeexpVAL, no gene assigned. PROTEIN_ASSOCIATION:Unknown
- H plus [extracellular space] + L Glutamine [extracellular space] <=> H plus [cytosol_0] + L Glutamine [cytosol_0]. TRANS RXNBWI 115637cemaizeexpGLN, no gene assigned. PROTEIN_ASSOCIATION:Unknown
- H plus [extracellular space] + L Proline [extracellular space] <=> H plus [cytosol_0] + L Proline [cytosol_0]. TRANS RXNBWI 115637cemaizeexpPRO, no gene assigned. PROTEIN_ASSOCIATION:Unknown
- H plus [extracellular space] + L Arginine [extracellular space] <=> H plus [cytosol_0] + L Arginine [cytosol_0]. TRANS RXNBWI 115637cemaizeexpARG, no gene assigned. PROTEIN_ASSOCIATION:Unknown
- H plus [extracellular space] + Putrescine [extracellular space] <=> H plus [cytosol_0] + Putrescine [cytosol_0]. Transport of putrescine extracellular, no gene assigned. PROTEIN_ASSOCIATION:Unknown
- H plus [extracellular space] + L Cysteine [extracellular space] <=> H plus [cytosol_0] + L Cysteine [cytosol_0]. TRANS RXNBWI 115637cemaizeexpCYS, no gene assigned. PROTEIN_ASSOCIATION:Unknown
- H plus [extracellular space] + L Threonine [extracellular space] <=> H plus [cytosol_0] + L Threonine [cytosol_0]. TRANS RXNBWI 115637cemaizeexpTHR, no gene assigned. PROTEIN_ASSOCIATION:Unknown
- H plus [extracellular space] + L Serine [extracellular space] <=> H plus [cytosol_0] + L Serine [cytosol_0]. TRANS RXNBWI 115637cemaizeexpSER, no gene assigned. PROTEIN_ASSOCIATION:Unknown
- H plus [extracellular space] + PAN [extracellular space] <=> H plus [cytosol_0] + PAN [cytosol_0]. Pantothenate reversible transport via proton symport, no gene assigned. PROTEIN_ASSOCIATION:Unknown
- H plus [extracellular space] + L Phenylalanine [extracellular space] <=> H plus [cytosol_0] + L Phenylalanine [cytosol_0]. TRANS RXNBWI 115637cemaizeexpPHE, no gene assigned. PROTEIN_ASSOCIATION:Unknown
- H plus [extracellular space] + L Leucine [extracellular space] <=> H plus [cytosol_0] + L Leucine [cytosol_0]. TRANS RXNBWI 115637cemaizeexpLEU, no gene assigned. PROTEIN_ASSOCIATION:Unknown
- H plus [extracellular space] + L Asparagine [extracellular space] <=> H plus [cytosol_0] + L Asparagine [cytosol_0]. TRANS RXNBWI 115637cemaizeexpASN, no gene assigned. PROTEIN_ASSOCIATION:Unknown
- H plus [extracellular space] + L Histidine [extracellular space] <=> H plus [cytosol_0] + L Histidine [cytosol_0]. TRANS RXNBWI 115637cemaizeexpHIS, no gene assigned. PROTEIN_ASSOCIATION:Unknown
- H plus [extracellular space] + L Tyrosine [extracellular space] <=> H plus [cytosol_0] + L Tyrosine [cytosol_0]. TRANS RXNBWI 115637cemaizeexpTYR, no gene assigned. PROTEIN_ASSOCIATION:Unknown
- H plus [extracellular space] + L Tryptophan [extracellular space] <=> H plus [cytosol_0] + L Tryptophan [cytosol_0]. TRANS RXNBWI 115637cemaizeexpTRP, no gene assigned. PROTEIN_ASSOCIATION:Unknown
- H plus [extracellular space] + Thiamin [extracellular space] <=> H plus [cytosol_0] + Thiamin [cytosol_0]. Thiamine transporter, no gene assigned. PROTEIN_ASSOCIATION:Unknown
- H plus [cytosol_0] + Ca2 plus [extracellular space] => H plus [extracellular space] + Ca2 plus [cytosol_0]. calcium transport inout via proton antiporter, no gene assigned. PROTEIN_ASSOCIATION:Unknown
- H plus [extracellular space] + K plus [cytosol_0] => H plus [cytosol_0] + K plus [extracellular space]. TRANS RXNBWI 115525cemaizeexpK plus, no gene assigned. PROTEIN_ASSOCIATION:6B07.fsa_assembly.RAST.CDS.858
- H plus [cytosol_0] + K plus [cytosol_0] + Zn2 plus [extracellular space] => H plus [extracellular space] + K plus [extracellular space] + Zn2 plus [cytosol_0]. ZN2t4, no gene assigned. PROTEIN_ASSOCIATION:Unknown
- H plus [cytosol_0] + 2 Cl [extracellular space] => H plus [extracellular space] + 2 Cl [cytosol_0]. Chlorideproton antiport, no gene assigned. PROTEIN_ASSOCIATION:Unknown
- K plus [cytosol_0] => K plus [extracellular space]. TRANS RXN 187ce, no gene assigned. PROTEIN_ASSOCIATION:(6B07.fsa_assembly.RAST.CDS.2348 or 6B07.fsa_assembly.RAST.CDS.2814 or 6B07.fsa_assembly.RAST.CDS.1261 or 6B07.fsa_assembly.RAST.CDS.1891 or 6B07.fsa_assembly.RAST.CDS.1262)
- O2 [extracellular space] => O2 [cytosol_0]. TRANS RXNAVI 26568ce, no gene assigned. PROTEIN_ASSOCIATION:Unknown
- CO2 [extracellular space] <=> CO2 [cytosol_0]. CO2 transporter via diffusion, no gene assigned. PROTEIN_ASSOCIATION:Unknown
- Phosphoenolpyruvate [cytosol_0] + D Glucose [extracellular space] => Pyruvate [cytosol_0] + D glucose 6 phosphate [cytosol_0]. D glucose transport via PEP Pyr PTS, no gene assigned. PROTEIN_ASSOCIATION:Unknown
- ATP [cytosol_0] + H2O [cytosol_0] + Pb [cytosol_0] => H plus [cytosol_0] + ADP [cytosol_0] + Phosphate [cytosol_0] + Pb [extracellular space]. Lead Pb plus 2 ABC transporter, no gene assigned. PROTEIN_ASSOCIATION:(6B07.fsa_assembly.RAST.CDS.1511 or 6B07.fsa_assembly.RAST.CDS.2457 or 6B07.fsa_assembly.RAST.CDS.499 or 6B07.fsa_assembly.RAST.CDS.1066 or 6B07.fsa_assembly.RAST.CDS.1498)
- ATP [cytosol_0] + H2O [cytosol_0] + Cd2 plus [cytosol_0] => H plus [cytosol_0] + ADP [cytosol_0] + Phosphate [cytosol_0] + Cd2 plus [extracellular space]. Cadmium translocating P type ATPase, no gene assigned. PROTEIN_ASSOCIATION:(6B07.fsa_assembly.RAST.CDS.499 or 6B07.fsa_assembly.RAST.CDS.2457 or 6B07.fsa_assembly.RAST.CDS.1066 or 6B07.fsa_assembly.RAST.CDS.1511 or 6B07.fsa_assembly.RAST.CDS.1498)
- ATP [cytosol_0] + H2O [cytosol_0] + Cbl [extracellular space] => H plus [cytosol_0] + ADP [cytosol_0] + Phosphate [cytosol_0] + Cbl [cytosol_0]. ABC 5 RXNcp, no gene assigned. PROTEIN_ASSOCIATION:(6B07.fsa_assembly.RAST.CDS.1271 or 6B07.fsa_assembly.RAST.CDS.1273 or 6B07.fsa_assembly.RAST.CDS.1272 or 6B07.fsa_assembly.RAST.CDS.1274)
- NH3 [extracellular space] <=> NH3 [cytosol_0]. TRANS RXN 173ce, no gene assigned. PROTEIN_ASSOCIATION:6B07.fsa_assembly.RAST.CDS.1907
- Nicotinamide ribonucleotide [extracellular space] <=> Nicotinamide ribonucleotide [cytosol_0]. NMN permease periplasm, no gene assigned. PROTEIN_ASSOCIATION:6B07.fsa_assembly.RAST.CDS.3313
- Fe2 plus [cytosol_0] <=> Fe2 plus [extracellular space]. iron II transport via diffusion extracellular to periplasm, no gene assigned. PROTEIN_ASSOCIATION:6B07.fsa_assembly.RAST.CDS.2721
- ATP [cytosol_0] + H2O [cytosol_0] + fe3 [extracellular space] => H plus [cytosol_0] + ADP [cytosol_0] + Phosphate [cytosol_0] + fe3 [cytosol_0]. ATP phosphohydrolase ferric ion transporting, no gene assigned. PROTEIN_ASSOCIATION:Unknown
- Co2 plus [cytosol_0] <=> Co2 plus [extracellular space]. cobalt Co plus 2 transport via diffusion extracellular to periplasm, no gene assigned. PROTEIN_ASSOCIATION:6B07.fsa_assembly.RAST.CDS.837
- ATP [cytosol_0] + H2O [cytosol_0] + Hg2 plus [cytosol_0] => H plus [cytosol_0] + ADP [cytosol_0] + Phosphate [cytosol_0] + Hg2 plus [extracellular space]. Mercury Hg plus 2 ABC transporter periplasm, no gene assigned. PROTEIN_ASSOCIATION:(6B07.fsa_assembly.RAST.CDS.1498 or 6B07.fsa_assembly.RAST.CDS.1511 or 6B07.fsa_assembly.RAST.CDS.499 or 6B07.fsa_assembly.RAST.CDS.2457 or 6B07.fsa_assembly.RAST.CDS.1066)
- ATP [cytosol_0] + H2O [cytosol_0] + Vitamin B12 [extracellular space] => H plus [cytosol_0] + ADP [cytosol_0] + Phosphate [cytosol_0] + Vitamin B12 [cytosol_0]. Vitamin ABC transport, no gene assigned. PROTEIN_ASSOCIATION:(6B07.fsa_assembly.RAST.CDS.1273 or 6B07.fsa_assembly.RAST.CDS.1272 or 6B07.fsa_assembly.RAST.CDS.1274)
- Methanol [extracellular space] <=> Methanol [cytosol_0]. Methanol diffusion, no gene assigned. PROTEIN_ASSOCIATION:Unknown
- ATP [cytosol_0] + H2O [cytosol_0] + Calomide [extracellular space] => H plus [cytosol_0] + ADP [cytosol_0] + Phosphate [cytosol_0] + Calomide [cytosol_0]. Adenosylcobalamin transport via ABC system periplasm, no gene assigned. PROTEIN_ASSOCIATION:(6B07.fsa_assembly.RAST.CDS.1273 or 6B07.fsa_assembly.RAST.CDS.1272 or 6B07.fsa_assembly.RAST.CDS.1274)
- Niacin [extracellular space] <=> Niacin [cytosol_0]. Nicotinate transport Plasma membrane, no gene assigned. PROTEIN_ASSOCIATION:Unknown
- Pyridoxal [extracellular space] <=> Pyridoxal [cytosol_0]. Pyridoxal transport, no gene assigned. PROTEIN_ASSOCIATION:Unknown
- 1 2 Diacyl sn glycerol dioctadecanoyl [extracellular space] => 1 2 Diacyl sn glycerol dioctadecanoyl [cytosol_0]. 1 2 diacylglycerol transport via flipping periplasm to cytoplasm n C18 0, no gene assigned. PROTEIN_ASSOCIATION:Unknown
- ATP [cytosol_0] + H2O [cytosol_0] + Cu2 plus [cytosol_0] => H plus [cytosol_0] + ADP [cytosol_0] + Phosphate [cytosol_0] + Cu2 plus [extracellular space]. Copper transporting ATPase, no gene assigned. PROTEIN_ASSOCIATION:(B2R09.fsa_assembly.RAST.CDS.2683 or B2R09.fsa_assembly.RAST.CDS.623)
- ATP [cytosol_0] + H2O [cytosol_0] + Cu2 plus [extracellular space] => H plus [cytosol_0] + ADP [cytosol_0] + Phosphate [cytosol_0] + Cu2 plus [cytosol_0]. Copper transport via ABC system, no gene assigned. PROTEIN_ASSOCIATION:(B2R09.fsa_assembly.RAST.CDS.2683 or B2R09.fsa_assembly.RAST.CDS.623)
- ATP [cytosol_0] + H2O [cytosol_0] + Mg [extracellular space] => H plus [cytosol_0] + ADP [cytosol_0] + Phosphate [cytosol_0] + Mg [cytosol_0]. Mg2 plus importing ATPase, no gene assigned. PROTEIN_ASSOCIATION:Unknown
- Mg [cytosol_0] <=> Mg [extracellular space]. TRANS RXN 141ce, no gene assigned. PROTEIN_ASSOCIATION:B2R09.fsa_assembly.RAST.CDS.3208
- ATP [cytosol_0] + H2O [cytosol_0] + Cu2 plus [cytosol_0] => H plus [cytosol_0] + ADP [cytosol_0] + Phosphate [cytosol_0] + Cu2 plus [extracellular space]. Copper transporting ATPase, no gene assigned. PROTEIN_ASSOCIATION:(6B07.fsa_assembly.RAST.CDS.1498 or 6B07.fsa_assembly.RAST.CDS.1511 or 6B07.fsa_assembly.RAST.CDS.1453 or 6B07.fsa_assembly.RAST.CDS.1066 or 6B07.fsa_assembly.RAST.CDS.499 or 6B07.fsa_assembly.RAST.CDS.2457)
- ATP [cytosol_0] + H2O [cytosol_0] + Cu2 plus [extracellular space] => H plus [cytosol_0] + ADP [cytosol_0] + Phosphate [cytosol_0] + Cu2 plus [cytosol_0]. Copper transport via ABC system, no gene assigned. PROTEIN_ASSOCIATION:(6B07.fsa_assembly.RAST.CDS.1498 or 6B07.fsa_assembly.RAST.CDS.1511 or 6B07.fsa_assembly.RAST.CDS.1453 or 6B07.fsa_assembly.RAST.CDS.1066 or 6B07.fsa_assembly.RAST.CDS.499 or 6B07.fsa_assembly.RAST.CDS.2457)
- ATP [cytosol_0] + H2O [cytosol_0] + Mg [extracellular space] => H plus [cytosol_0] + ADP [cytosol_0] + Phosphate [cytosol_0] + Mg [cytosol_0]. Mg2 plus importing ATPase, no gene assigned. PROTEIN_ASSOCIATION:Unknown
- Mg [cytosol_0] <=> Mg [extracellular space]. TRANS RXN 141ce, no gene assigned. PROTEIN_ASSOCIATION:6B07.fsa_assembly.RAST.CDS.837